KBase model GCF_000159155.2: Valine, leucine and isoleucine degradation
Organism: Gardnerella vaginalis ATCC 14019
8 reactions and 2 genes.
The model file names no subsystems; reactions are grouped by the subsystem or pathway that their identifiers have in BiGG, VMH, KEGG or MetaCyc, so a group may be only a fragment of its pathway.

reaction | equation | compartment | EC | gene rule | PMID
L-Isoleucine:2-oxoglutarate aminotransferase | 2-Oxoglutarate + L-Isoleucine ⇌ L-Glutamate + 3MOP | cytosol | 2.6.1.42 | HMPREF0421_20722 | -
L-Valine:2-oxoglutarate aminotransferase | 2-Oxoglutarate + L-Valine ⇌ L-Glutamate + 3-Methyl-2-oxobutanoate | cytosol | 2.6.1.42, 2.6.1.6 | HMPREF0421_20722 | -
L-Leucine:2-oxoglutarate aminotransferase | 2-Oxoglutarate + L-Leucine ⇌ L-Glutamate + 4MOP | cytosol | 2.6.1.42, 2.6.1.6, 2.6.1.67 | HMPREF0421_20722 | -
acetyl-CoA:propanoyl-CoA 2-C-acetyltransferase | Acetyl-CoA + Propionyl-CoA ⇌ CoA + 2-Methylacetoacetyl-CoA | cytosol | 2.3.1.16, 2.3.1.9 | HMPREF0421_21107 | -
(2S,3S)-3-hydroxy-2-methylbutanoyl-CoA:NAD+ oxidoreductase | NADH + H+ + 2-Methylacetoacetyl-CoA → NAD + 2-methyl-3-hydroxy-butyryl-CoA | cytosol | 1.1.1.178, 1.1.1.35 | - | -
(2S,3S)-3-Hydroxy-2-methylbutanoyl-CoA hydro-liase | 2-methyl-3-hydroxy-butyryl-CoA → H2O + Tiglyl-CoA | cytosol | 4.2.1.17 | - | -
(S)-3-Hydroxy-3-methylglutaryl-CoA hydro-lyase (trans-3-methylglutaconyl-CoA-forming) | HMG-CoA → H2O + 3-Methylglutaconyl-CoA | cytosol | 4.2.1.18 | - | -
3-Methylcrotonoyl-CoA:carbon-dioxide ligase (ADP-forming) | ADP + Phosphate + H+ + 3-Methylglutaconyl-CoA → ATP + H2CO3 + Dimethylacryloyl-CoA | cytosol | 6.4.1.4 | - | -